Cardiolipin Biosynthesis CL(i-14:0/a-15:0/a-17:0/i-19:0) (SMP0061223, PW062174)

Organism: Homo sapiens
Category: Disease

Summary:
Cardiolipin (CL) is an important component of the inner mitochondrial membrane where it constitutes about 20% of the total lipid composition. It is essential for the optimal function of numerous enzymes that are involved in mitochondrial energy metabolism. (Wikipedia) Cardiolipin biosynthesis occurs mainly in the mitochondria, but there also exists an alternative synthesis route for CDP-diacylglycerol that takes place in the endoplasmic reticulum. This second route may supplement this pathway. All membrane-localized enzymes are coloured dark green in the image. First, dihydroxyacetone phosphate (or glycerone phosphate) from glycolysis is used by the cytosolic enzyme glycerol-3-phosphate dehydrogenase [NAD(+)] to synthesize sn-glycerol 3-phosphate. Second, the mitochondrial outer membrane enzyme glycerol-3-phosphate acyltransferase esterifies an acyl-group to the sn-1 position of sn-glycerol 3-phosphate to form 1-acyl-sn-glycerol 3-phosphate (lysophosphatidic acid or LPA). Third, the enzyme 1-acyl-sn-glycerol-3-phosphate acyltransferase converts LPA into phosphatidic acid (PA or 1,2-diacyl-sn-glycerol 3-phosphate) by esterifying an acyl-group to the sn-2 position of the glycerol backbone. PA is then transferred to the inner mitochondrial membrane to continue cardiolipin synthesis. Fourth, magnesium-dependent phosphatidate cytidylyltransferase catalyzes the conversion of PA into CDP-diacylglycerol. Fifth, CDP-diacylglycerol--glycerol-3-phosphate 3-phosphatidyltransferase synthesizes phosphatidylglycerophosphate (PGP). Sixth, phosphatidylglycerophosphatase and protein-tyrosine phosphatase dephosphorylates PGP to form phosphatidylglycerol (PG). Last, cardiolipin synthase catalyzes the synthesis of cardiolipin by transferring a phosphatidyl group from a second CDP-diacylglycerol to PG. It requires a divalent metal cation cofactor. Newly synthesized cardiolipins undergo remodeling, a process carried out by the enzyme tafazzin. A mutated tafazzin gene disrupts this post-synthetic remodeling and causes Barth syndrome (BTHS), an X-linked human disease (PMID: 16973164). BTHS patients seem to lack acyl specificity and consequently, many potential cardiolipin species can exist (PMID: 16226238).

Proteins:
Phosphatidate cytidylyltransferase 2 (CDS2, O95674); Cardiolipin synthase (CRLS1, Q9UJA2); CDP-diacylglycerol--glycerol-3-phosphate 3-phosphatidyltransferase, mitochondrial (PGS1, Q32NB8); Glycerol-3-phosphate acyltransferase 1, mitochondrial (GPAM, Q9HCL2); Glycerol-3-phosphate dehydrogenase [NAD(+)], cytoplasmic (GPD1, P21695); Phosphatidylglycerophosphatase and protein-tyrosine phosphatase 1 (PTPMT1, Q8WUK0); 1-acyl-sn-glycerol-3-phosphate acyltransferase epsilon (AGPAT5, Q9NUQ2)

Metabolites:
Anteisopentadecanoyl-CoA; CDP-DG(a-17:0/i-19:0); CDP-DG(i-14:0/a-15:0); CL(i-14:0/a-15:0/a-17:0/i-19:0); Coenzyme A; Cytidine monophosphate; Cytidine triphosphate; Dihydroxyacetone phosphate; Glycerol 3-phosphate; Hydrogen Ion; Isotetradecanoyl-CoA; LPA(i-14:0/0:0); NAD; NADH; PA(i-14:0/a-15:0); PG(i-14:0/a-15:0); PGP(i-14:0/a-15:0); Phosphate; Pyrophosphate; Water

Reactions and transport:
1. NADH + Dihydroxyacetone phosphate + Hydrogen Ion => NAD + Glycerol 3-phosphate; catalyst: Glycerol-3-phosphate dehydrogenase [NAD(+)], cytoplasmic (GPD1)
2. Isotetradecanoyl-CoA + Glycerol 3-phosphate => Coenzyme A + LPA(i-14:0/0:0); catalyst: Glycerol-3-phosphate acyltransferase 1, mitochondrial (GPAM)
3. LPA(i-14:0/0:0) + Anteisopentadecanoyl-CoA => Coenzyme A + PA(i-14:0/a-15:0); catalyst: 1-acyl-sn-glycerol-3-phosphate acyltransferase epsilon (AGPAT5)
4. Cytidine triphosphate + PA(i-14:0/a-15:0) => CDP-DG(i-14:0/a-15:0) + Pyrophosphate; catalyst: Phosphatidate cytidylyltransferase 2 (CDS2); EC 2.7.7.41
5. CDP-DG(i-14:0/a-15:0) + Glycerol 3-phosphate => Cytidine monophosphate + PGP(i-14:0/a-15:0); catalyst: CDP-diacylglycerol--glycerol-3-phosphate 3-phosphatidyltransferase, mitochondrial (PGS1); EC 2.7.8.5
6. Water + PGP(i-14:0/a-15:0) => PG(i-14:0/a-15:0) + Phosphate; catalyst: Phosphatidylglycerophosphatase and protein-tyrosine phosphatase 1 (PTPMT1)
7. CDP-DG(a-17:0/i-19:0) + PG(i-14:0/a-15:0) => Cytidine monophosphate + CL(i-14:0/a-15:0/a-17:0/i-19:0); catalyst: Cardiolipin synthase (CRLS1)

Linked pathways:
Glycolysis via Dihydroxyacetone phosphate

References:
PMID 16678169, PMID 21173190, PMID 22409430, PMID 18238778, PMID 16460752, PMID 24549054, PMID 7772607, PMID 14702039, PMID 17974005